AGORA2 Enterococcus faecium 9830565 4: Arginine and proline metabolism
Organism: Enterococcus faecium 9830565 4
11 reactions and 11 genes.

1. 5-deoxyadenosine nuclosidase
   5-Deoxyadenosine + H2O -> 5-deoxyribose + Adenine  (cytosol)

2. Arginine deiminase, EC 3.5.3.6
   L-arginine + H2O -> L-citrulline + Ammonium  (cytosol)
   Genes: SGS_RS11640

3. Carbamate kinase, EC 2.7.2.2
   ATP + CO2 + Ammonium <-> ADP + Carbamoyl phosphate + 2 H+  (cytosol)
   Genes: SGS_RS11650

4. L-Erythro-4-Hydroxyglutamate:2-Oxoglutarate Aminotransferase, EC 2.6.1.1
   2-Oxoglutarate + erythro-4-hydroxy-L-glutamate(1-) -> 4-hydroxy-2-oxoglutarate(2-) + L-glutamate  (cytosol)
   Genes: SGS_RS11190 or SGS_RS10480 or SGS_RS09565

5. glutamate 5-kinase, EC 2.7.2.11
   ATP + L-glutamate -> ADP + L-Glutamate 5-phosphate  (cytosol)
   Genes: 1157437.3.72.peg

6. Glutamate-5-semialdehyde dehydrogenase, reversible, EC 1.2.1.41
   L-Glutamate 5-phosphate + H+ + NADPH <-> L-Glutamate 5-semialdehyde + NADP+ + phosphate  (cytosol)
   Genes: 1157437.3.73.peg

7. ornithine transacetylase, EC 2.3.1.35
   N(2)-acetyl-L-ornithine + L-glutamate <-> N-acetyl-L-glutamate(2-) + Ornithine  (cytosol)
   Genes: 1157437.3.1494_17.peg

8. ornithine cyclodeaminase, EC 4.3.1.12
   Ornithine -> Ammonium + L-proline  (cytosol)
   Genes: 1157437.3.1475.peg

9. L-ProlineNADP+ 5-oxidoreductase, EC 1.5.1.2
   NADP+ + L-proline <-> 1-Pyrroline-5-carboxylate + 2 H+ + NADPH  (cytosol)
   Genes: SGS_RS03470

10. L-ProlineNAD+ 5-Oxidoreductase, EC 1.5.1.2, 1.5.99.8
   NAD+ + L-proline -> 1-Pyrroline-5-carboxylate + 2 H+ + NADH  (cytosol)
   Genes: SGS_RS03470

11. methylthioadenosine nucleosidase, EC 3.2.2.16
   5-Methylthioadenosine + H2O -> 5-Methylthio-D-ribose + Adenine  (cytosol)
   Genes: SGS_RS09505 and SGS_RS09505

Genes: SGS_RS11640, SGS_RS11650, SGS_RS11190, SGS_RS10480, SGS_RS09565, 1157437.3.73.peg, 1157437.3.72.peg, SGS_RS09505, 1157437.3.1475.peg, 1157437.3.1494_17.peg, SGS_RS03470